One subsystem of UTI89 (AuReMe/MeneVal), a genome-scale metabolic model of an organism or community that the file does not name: 3 reactions and 2 genes.

1. isopentenyl-diphosphate delta-isomerase
   isopentenyl diphosphate <=> prenyl diphosphate  (cytosol)
   Genes: UTI89_C3274

2. Dimethylallyl-diphosphate:isopentenyl-diphosphate
   prenyl diphosphate + isopentenyl diphosphate => geranyl diphosphate + diphosphate  (cytosol)
   Genes: UTI89_C0444

3. geranyltranstransferase
   geranyl diphosphate + isopentenyl diphosphate => (2E,6E)-farnesyl diphosphate + diphosphate  (cytosol)
   Genes: UTI89_C0444

Subsystem: all-trans-farnesol biosynthesis